Amino sugar and nucleotide sugar metabolism in Treponema pallidum subsp. pallidum
Subsystem of 161.90 (emmamglass/PATHGENN), a genome-scale metabolic model of Treponema pallidum subsp. pallidum. It holds 7 reactions and 6 genes.
The model file names no subsystems; reactions are grouped by the subsystem or pathway that their identifiers have in BiGG, VMH, KEGG or MetaCyc, so a group may be only a fragment of its pathway.
Identifiers like tpa:TP_0090 are KEGG genes, often of other species, which seem to stand in for this genome's matching genes.

- NADP + UDP-MurNAc <-> NADPH + UDP-N-acetylglucosamine enolpyruvate + H+ in the cytosol. UDP-N-acetylmuramate:NADP+ oxidoreductase (EC 1.1.1.158, 1.3.1.98), encoded by tpa:TP_0090.
- NAD + UDP-MurNAc <-> NADH + H+ + UDP-N-acetylglucosamine enolpyruvate in the cytosol. UDP-N-acetylmuramate:NADP+ oxidoreductase (EC 1.1.1.158, 1.3.1.98), encoded by tpa:TP_0090.
- Phosphoenolpyruvate + 2,4-Bis(acetamido)-2,4,6-trideoxy-beta-L-altropyranose + H2O -> 5,7-Bis(acetylamino)-3,5,7,9-tetradeoxy-L-glycero-alpha-L-manno-2-nonulopyranosonic acid + Phosphate in the cytosol. phosphoenolpyruvate:2,4-bis(acetylamino)-2,4,6-trideoxy-beta-L-altropyranose transferase (phosphate-hydrolysing, 2,7-acetylamino-transfering, 2-carboxy-2-oxoethyl-forming) (EC 2.5.1.97), encoded by prf:PeribacterA2_0964.
- GLUM + ATP <-> D-Glucosamine phosphate + ADP + H+ in the cytosol. Atp:D-Glucosamine 6-Phosphotransferase (EC 2.7.1.1, 2.7.1.8), encoded by tpa:TP_0505.
- UDP-L-Ara4O + L-Glutamate <-> UDP-L-Ara4N + 2-Oxoglutarate in the cytosol. rxn07474 (EC 2.6.1.87, 2.6.1.92), encoded by sfc:Spiaf_2221.
- UDP-N-acetylglucosamine + Phosphoenolpyruvate -> UDP-N-acetylglucosamine enolpyruvate + Phosphate in the cytosol. Phosphoenolpyruvate:Udp-N-Acetyl-D-Glucosamine 1-Carboxyvinyl-Transferase (EC 2.5.1.7), encoded by tpu:TPADAL_0029.
- UDP-N-acetylglucosamine -> UDP-2-acetamido-2,6-dideoxy-beta-L-arabino-4-hexulose + H2O in the cytosol. Udp-N-Acetylglucosamine Hydro-Lyase (Inverting; Udp-2-Acetamido-2,6-Dideoxy-Beta-L-Arabino-Hexos-4-Ulose-Forming) (EC 4.2.1.115), encoded by halp:DOS48_05285.

Genes: tpa:TP_0090, prf:PeribacterA2_0964, tpa:TP_0505, sfc:Spiaf_2221, tpu:TPADAL_0029, halp:DOS48_05285